Purine metabolism in an organism or community that the file does not name
Subsystem of GCF_902166045.1 (pascalaldo/bigg_models_data), a genome-scale metabolic model of an organism or community that the file does not name. It holds 8 reactions and 4 genes.
The model file names no subsystems; reactions are grouped by the subsystem or pathway that their identifiers have in BiGG, VMH, KEGG or MetaCyc, so a group may be only a fragment of its pathway.

1. DGTP:pyruvate 2-O-phosphotransferase, cytosol, EC 2.7.1.40
   DGDP + H+ + Phosphoenolpyruvate => DGTP + Pyruvate  (cytosol)
   Genes: CLOINNGCF_902166045_17445

2. ANTDR
   ATP + Reduced FMN => DATP + FMN C17H19N4O9P + H2O  (cytosol)
   Genes: CLOINNGCF_902166045_19600

3. ATAH_1
   Allantoate + H2O <=> (-)-Ureidoglycolate + Urea  (cytosol)

4. GDPDPKE
   ATP + GTP + 6 H+ => AMP + PppGpp  (cytosol)
   Genes: CLOINNGCF_902166045_02720

5. PPGPPDPE
   H2O + PppGpp => GTP + 7 H+ + Diphosphate  (cytosol)
   Genes: CLOINNGCF_902166045_02720

6. Nucleoside diphosphate kinase  ATPIDP, EC 2.7.4.6
   ATP + IDP <=> ADP + ITP  (cytosol)
   Genes: CLOINNGCF_902166045_19350

7. RNTR2_2
   Reduced FMN + GTP => DGTP + FMN C17H19N4O9P + H2O  (cytosol)
   Genes: CLOINNGCF_902166045_19600

8. DATP:pyruvate O2-phosphotransferase Purine metabolism EC:2.7.1.40
   DADP + H+ + Phosphoenolpyruvate => DATP + Pyruvate  (cytosol)
   Genes: CLOINNGCF_902166045_17445